Reactions with no subsystem in an organism or community that the file does not name (part 7 of 7)
Subsystem of bin_023 (David-Lee86/min-com-choc), a genome-scale metabolic model of an organism or community that the file does not name. It holds 1064 reactions and 1156 genes.

918. tRNA (uracil-2'-O-)-methyltransferase
   S-adenosyl-L-methionine + a guanosine18 in tRNA => a 2'-O-methylguanosine18 in tRNA + S-adenosyl-L-homocysteine + H+  (cytosol)
   Genes: (bin_023_contig61_19192_19890_-) or (bin_023_contig64_57379_57843_+)

919. 2-methylisocitrate dehydratase
   (2R,3S)-2-methylisocitrate <=> cis-2-methylaconitate + H2O  (cytosol)
   Genes: (bin_023_contig105_6572_6913_-) or (bin_023_contig81_27114_27386_-) or (bin_023_contig81_28417_28935_-) or (bin_023_contig81_27516_27863_-) or (bin_023_contig81_27877_28281_-) or (bin_023_contig81_26582_27034_-) or (bin_023_contig105_4194_6614_-) or (bin_023_contig81_28935_29276_-)

920. alpha-D-Glucose 1-epimerase
   α-D-glucopyranose <=> β-D-glucopyranose  (cytosol)
   Genes: bin_023_contig45_68892_69839_-

921. PepE gene product (Salmonella typhimurium)
   a dipetide with an N-terminal L-aspartate + H2O => L-aspartate + a proteinogenic amino acid  (cytosol)
   Genes: (bin_023_contig29_36035_36283_+) or (bin_023_contig29_35855_36016_+)

922. RXN-11077
   28 UDP-α-D-galactofuranose + β-D-galactofuranosyl-(1→5)-β-D-galactofuranosyl-(1→4)-α-L-rhamnopyranosyl-(1→3)-N-acetyl-α-D-glucosaminyl-diphospho-trans,octacis-decaprenol <=> 28 UDP + [β-D-Galf-(1->5)-β-D-Galf-(1->6)]14-β-D-Galf-(1→5)-β-D-Galf-(1→4)-Rha-GlcNAc-P-P-C50 + 28 H+  (cytosol)
   Genes: (bin_023_contig70_58305_58937_-) or (bin_023_contig70_59068_59595_-)

923. D-aminoacyl-tRNA deacylase
   a glycyl-[tRNAAla] + H2O => glycine + a tRNAAla + H+  (cytosol)
   Genes: bin_023_contig61_12215_12652_+

924. D-aminoacyl-tRNA deacylase
   a D-aminoacyl-[tRNA] + H2O => a D-amino acid + an uncharged tRNA + H+  (cytosol)
   Genes: bin_023_contig61_12215_12652_+

925. D-aminoacyl-tRNA deacylase
   a D-tyrosyl-[tRNATyr] + H2O => D-tyrosine + a tRNATyr + H+  (cytosol)
   Genes: bin_023_contig61_12215_12652_+

926. D-aminoacyl-tRNA deacylase
   a D-aspartyl-[tRNAasp] + H2O => D-aspartate + tRNAasp + H+  (cytosol)
   Genes: bin_023_contig61_12215_12652_+

927. D-aminoacyl-tRNA deacylase
   a D-tryptophanyl-[tRNATrp] + H2O => D-tryptophan + a tRNATrp + H+  (cytosol)
   Genes: bin_023_contig61_12215_12652_+

928. 68000-M signalpeptide hydrolase
   an oligopeptide + H2O => 2 a peptide  (cytosol)
   Genes: (bin_023_contig55_83476_83901_-) or (bin_023_contig55_82368_83189_-) or (bin_023_contig55_84016_84399_-) or (bin_023_contig55_83201_83488_-)

929. RXN0-6525
   mutated tRNA + H2O => a nucleoside 5'-monophosphate  (cytosol)
   Genes: (bin_023_contig81_15371_16018_+) or (bin_023_contig81_14073_14234_+) or (bin_023_contig81_15025_15381_+) or (bin_023_contig81_14307_14906_+)

930. 6-oxocamphor hydrolase
   6-oxocamphor + H2O => [(1S)-4-hydroxy-2,2,3-trimethylcyclopent-3-enyl]acetate + H+  (cytosol)
   Genes: bin_023_contig111_40830_41825_-

931. 23S rRNA (cytidine2498-2'-O)-methyltransferase
   S-adenosyl-L-methionine + a cytidine2498 in 23S rRNA => a 2-O-methylcytidine2498 in 23S rRNA + S-adenosyl-L-homocysteine + H+  (cytosol)
   Genes: (bin_023_contig83_134600_135352_-) or (bin_023_contig83_135429_135698_-)

932. Exoribonuclease II
   RNase II degradation substrate mRNA + H2O => a nucleoside 5'-monophosphate  (cytosol)
   Genes: (bin_023_contig81_15371_16018_+) or (bin_023_contig81_14073_14234_+) or (bin_023_contig81_15025_15381_+) or (bin_023_contig81_14307_14906_+)

933. D-Galactose 6-phosphate ketol-isomerase
   D-galactopyranose 6-phosphate <=> D-tagatofuranose 6-phosphate  (cytosol)
   Genes: bin_023_contig70_46673_47311_+

934. RXN-16992
   D-tagatofuranose 6-phosphate <=> keto-D-tagatose 6-phosphate  (cytosol)

935. RXN0-6524
   RNase II poly-A substrate mRNA + H2O => RNase II substrate with no poly-A tail + AMP  (cytosol)
   Genes: (bin_023_contig81_15371_16018_+) or (bin_023_contig81_14073_14234_+) or (bin_023_contig81_15025_15381_+) or (bin_023_contig81_14307_14906_+)

936. N-cyclohexylformamide hydro-lyase
   H2O + cyclohexyl-isocyanide => N-cyclohexylformamide  (cytosol)
   Genes: bin_023_contig55_78070_78531_-

937. tRNA m6t6A37 methyltransferase
   S-adenosyl-L-methionine + an N6-L-threonylcarbamoyladenine37 in tRNA => an N6-methyl-threonylcarbamoyladenosine 37 in tRNA + S-adenosyl-L-homocysteine + H+  (cytosol)
   Genes: bin_023_contig40_9349_9987_-

938. 23S rRNA (guanine1835-N2)-methyltransferase
   S-adenosyl-L-methionine + a guanine1835 in 23S rRNA => S-adenosyl-L-homocysteine + an N2-methylguanine1835 in 23S rRNA + H+  (cytosol)
   Genes: bin_023_contig25_10222_11367_-

939. TruC
   a uridine65 in tRNA => a pseudouridine65 in tRNA  (cytosol)
   Genes: (bin_023_contig83_128996_129283_-) or (bin_023_contig83_129303_129647_-)

940. 3.4.21.92-RXN
   a protein + H2O => 2 a peptide + 2 H+  (cytosol)
   Genes: (bin_023_contig55_65977_66324_-) or (bin_023_contig55_67040_67339_-) or (bin_023_contig55_66436_67035_-) or (bin_023_contig55_67663_67947_-) or (bin_023_contig55_67356_67790_-)

941. RXN-17875
   an N-terminal-L-methionyl-glycyl-[protein] + H2O => an N-terminal glycyl-[protein] + L-methionine  (cytosol)
   Genes: bin_023_contig83_123335_124129_+

942. delta4,5-unsaturated trigalacturonate lyase
   an unsaturated pectate trisaccharide => 4-deoxy-L-threo-hex-4-enopyranuronate + 4-(4-deoxy-α-D-galact-4-enuronosyl)-D-galacturonate  (cytosol)
   Genes: (bin_023_contig92_907_1644_-) or (bin_023_contig92_96_479_-) or (bin_023_contig92_1641_2297_-) or (bin_023_contig55_6046_7677_+) or (bin_023_contig92_476_889_-)

943. OGTE
   4-(4-deoxy-α-D-galact-4-enuronosyl)-D-galacturonate => 2 5-dehydro-4-deoxy-D-glucuronate  (cytosol)
   Genes: (bin_023_contig55_31995_32489_-) or (bin_023_contig55_32786_33241_-)

944. beta-glucosidase
   quercetin 4'-O-β-D-glucoside + H2O => quercetin + D-glucopyranose  (cytosol)
   Genes: (bin_023_contig36_3242_3838_+) or (bin_023_contig36_3877_4617_+) or (bin_023_contig23_19931_21292_+)

945. quercetin 2,3-dioxygenase
   quercetin + dioxygen => 2-protocatechuoylphloroglucinolcarboxylate + carbon monoxide  (cytosol)
   Genes: bin_023_contig90_64618_65313_+

946. D-serine ammonia-lyase
   D-serine => pyruvate + ammonium  (cytosol)
   Genes: (bin_023_contig7_19787_20398_-) or (bin_023_contig7_19079_19501_-)

947. RXN-17878
   an N-terminal-L-methionyl-L-valyl-[protein] + H2O => an N-terminal L-valyl-[protein] + L-methionine  (cytosol)
   Genes: bin_023_contig83_123335_124129_+

948. hydroxymandelate racemase
   (S)-4-hydroxymandelate <=> (R)-4-hydroxymandelate  (cytosol)
   Genes: (bin_023_contig38_7995_8165_-) or (bin_023_contig38_6974_7870_-)

949. RXN-17874
   an N-terminal-L-methionyl-L-cysteinyl-[protein] + H2O => an N-terminal L-cysteinyl-[protein] + L-methionine  (cytosol)
   Genes: bin_023_contig83_123335_124129_+

950. RXN-17881
   an N-terminal L-cysteinyl-[protein] + hydrogen peroxide => an N-terminal 3-sulfeno-L-alanyl-[protein] + H2O  (cytosol)

951. RXN-17882
   an N-terminal 3-sulfeno-L-alanyl-[protein] + hydrogen peroxide => an N-terminal 3-sulfino-L-alanyl-[protein] + H2O  (cytosol)

952. RXN-17883
   an N-terminal 3-sulfino-L-alanyl-[protein] + hydrogen peroxide => an N-terminal 3-sulfo-L-alanyl-[protein] + H2O + H+  (cytosol)

953. ATP:D-glucosamine phosphotransferase
   D-glucosamine + ATP => D-glucosamine 6-phosphate + ADP + H+  (cytosol)
   Genes: bin_023_contig7_12086_12985_+

954. mandelate racemase
   (S)-mandelate <=> (R)-mandelate  (cytosol)
   Genes: (bin_023_contig38_7995_8165_-) or (bin_023_contig38_6974_7870_-)

955. RXN-17877
   an N-terminal-L-methionyl-L-threonyl-[protein] + H2O => an N-terminal L-threonyl-[protein] + L-methionine  (cytosol)
   Genes: bin_023_contig83_123335_124129_+

956. RXN-18446
   ATP + 3-methylbutanoate + CoA => diphosphate + AMP + 3-methylbutanoyl-CoA  (cytosol)
   Genes: (bin_023_contig24_47941_48165_+) or (bin_023_contig24_49453_49887_+) or (bin_023_contig24_48081_49493_+)

957. RXN-19544
   S-(6-hydroxy-4-methylhexan-4-yl)-L-cysteine + H2O => 3-methyl-3-sulfanylhexan-1-ol + pyruvate + ammonium  (cytosol)
   Genes: (bin_023_contig51_29469_30404_-) or (bin_023_contig72_34299_35519_-) or (bin_023_contig35_137_376_+) or (bin_023_contig84_1_414_-) or (bin_023_contig36_25693_25836_-) or (bin_023_contig35_414_707_+) or (bin_023_contig51_29209_29460_-) or (bin_023_contig84_401_1015_-) or (bin_023_contig36_25863_26849_-)

958. RXN-17873
   an N-terminal-L-methionyl-L-alanyl-[protein] + H2O => an N-terminal L-alanyl-[protein] + L-methionine  (cytosol)
   Genes: bin_023_contig83_123335_124129_+

959. RXN-18447
   ATP + isobutanoate + CoA => diphosphate + AMP + isobutanoyl-CoA  (cytosol)
   Genes: (bin_023_contig24_47941_48165_+) or (bin_023_contig24_49453_49887_+) or (bin_023_contig24_48081_49493_+)

960. RXN-22669
   (3R)-3-isocyanylbutanoate + ATP + H+ => ((R)-3-isocyanylbutanoyl)adenylate + diphosphate  (cytosol)

961. L-methionine aminopeptidase
   a peptide with an N-terminal L-methionine + H2O => L-methionine + a peptide  (cytosol)
   Genes: bin_023_contig83_123335_124129_+

962. RXN-18448
   ATP + 2-methylbutanoate + CoA => diphosphate + AMP + (2S)-2-methylbutanoyl-CoA  (cytosol)
   Genes: (bin_023_contig24_47941_48165_+) or (bin_023_contig24_49453_49887_+) or (bin_023_contig24_48081_49493_+)

963. RXN-16224
   L-talarate <=> 5-dehydro-4-deoxy-D-glucarate + H2O  (cytosol)
   Genes: (bin_023_contig38_7995_8165_-) or (bin_023_contig38_6974_7870_-)

964. RXN-17876
   an N-terminal-L-methionyl-L-seryl-[protein] + H2O => an N-terminal L-seryl-[protein] + L-methionine  (cytosol)
   Genes: bin_023_contig83_123335_124129_+

965. RXN-18693
   a thiocarboxylated [SAMP] C-terminal glycine + a uridine34 in tRNA + ATP + H2O => a [SAMP] C-terminal glycine + a 2-thiouridine34 in tRNA + AMP + diphosphate + 2 H+  (cytosol)
   Genes: bin_023_contig55_53513_54490_+

966. 16S rRNA (cytidine1402-2'-O)-methyltransferase
   S-adenosyl-L-methionine + a cytidine1402 in 16S rRNA => S-adenosyl-L-homocysteine + a 2'-O-methylcytidine1402 in 16S rRNA + H+  (cytosol)
   Genes: (bin_023_contig101_54910_55077_+) or (bin_023_contig101_54727_54906_+) or (bin_023_contig101_55191_55709_+)

967. CHER-RXN
   S-adenosyl-L-methionine + a [protein]-α-L-glutamate => S-adenosyl-L-homocysteine + a [protein]-L-glutamate-O5-methyl-ester  (cytosol)
   Genes: (bin_023_contig70_102720_102965_-) or (bin_023_contig29_15098_16108_+) or (bin_023_contig70_102962_103369_-)

968. ATP phosphohydrolase (protein-secreting)
   wound RNA + ATP + H2O => an unwound RNA + ADP + phosphate + H+  (cytosol)
   Genes: (bin_023_contig34_3298_4044_+) or (bin_023_contig34_4241_4897_+) or (bin_023_contig4_10605_10835_+) or (bin_023_contig110_454_4056_-) or (bin_023_contig4_9533_10507_+) or (bin_023_contig110_4007_4342_-) or (bin_023_contig90_1129_2415_-)

969. 23S rRNA pseudouridine2457 synthase
   uridine2457 in 23S rRNA => a pseudouridine2457 in 23S rRNA  (cytosol)
   Genes: (bin_023_contig55_52365_52553_+) or (bin_023_contig55_52106_52351_+)

970. X-Pro dipeptidase
   a dipeptide with a C-terminal L-proline + H2O => a proteinogenic amino acid + L-proline  (cytosol)
   Genes: bin_023_contig38_13028_14359_+

971. 23S rRNA pseudouridine955/2504/2580 synthase
   uridine955/2504/2580 in 23S rRNA => a pseudouridine955/2504/2580 in 23S rRNA  (cytosol)
   Genes: (bin_023_contig70_3_200_-) or (bin_023_contig70_197_784_-)

972. RXN0-6372
   D-glucono-1,5-lactone [extracellular] + 2 e- [cytosol] + 2 H+ [extracellular] => D-glucopyranose [extracellular]

973. Peptidylproline cis-trans-isomerase
   a [protein]-L-proline (ω = 180) <=> a [protein]-L-proline (ω = 0)  (cytosol)
   Genes: (bin_023_contig57_104503_105087_+) or (bin_023_contig66_15890_16171_-) or (bin_023_contig23_74930_75424_-) or (bin_023_contig67_2830_3537_+) or (bin_023_contig57_92693_93283_+) or (bin_023_contig62_10224_10970_+) or (bin_023_contig67_1655_2833_+) or (bin_023_contig57_110855_111445_+)

974. RXN-11811
   ammonia + H+ <=> ammonium  (cytosol)

975. ABC-type peptide transporter
   an antigen peptide [cytosol] + H2O [cytosol] + ATP [cytosol] => an antigen peptide [extracellular] + phosphate [cytosol] + ADP [cytosol] + H+ [cytosol]
   Genes: (bin_023_contig50_2361_2642_+) or (bin_023_contig50_3682_4065_+) or (bin_023_contig50_2816_3559_+) or (bin_023_contig50_1696_1902_+) or (bin_023_contig50_2056_2406_+) or (bin_023_contig50_3588_3761_+)

976. RXN2DNV-6
   a stearoyl-[acp] + α-Kdo-(2->4)-α-Kdo-(2->6)-lipid IVA (H. pylori) => α-Kdo-(2->4)-α-Kdo-(2->6)-(octadecanoyl)-lipid IVA (H. pylori) + a soluble [acyl-carrier protein]  (cytosol)
   Genes: (bin_023_contig55_43821_44516_+) or (bin_023_contig70_10185_10739_+) or (bin_023_contig55_44569_44787_+)

977. RXN2DNV-7
   a myristoyl-[acp] + α-Kdo-(2->4)-α-Kdo-(2->6)-(octadecanoyl)-lipid IVA (H. pylori) => α-D-Kdo-(2→4)-α-D-Kdo-(2→6)-lipid A (H. pylori) + a soluble [acyl-carrier protein]  (cytosol)
   Genes: bin_023_contig55_93275_94147_-

978. S-adenosyl-L-methionine:cobalt-factor-II C20-methyltransferase
   S-adenosyl-L-methionine + cobalt-precorrin-2 => S-adenosyl-L-homocysteine + cobalt-precorrin-3  (cytosol)
   Genes: bin_023_contig26_23457_24161_+

979. RXN-22326
   arsenate [extracellular] + ATP [cytosol] + H2O [cytosol] => arsenate [cytosol] + ADP [cytosol] + phosphate [cytosol] + H+ [cytosol]
   Genes: (bin_023_contig92_9246_10022_+) or (bin_023_contig23_67707_68525_+)

980. Orthophosphate-ABC transport
   ATP [cytosol] + phosphate [extracellular] + H2O [cytosol] => ADP [cytosol] + 2 phosphate [cytosol] + H+ [cytosol]
   Genes: (bin_023_contig92_9246_10022_+) or (bin_023_contig23_67707_68525_+)

981. 7-methylguanine transfer ribonucleate methylase
   S-adenosyl-L-methionine + a guanine46 in tRNA => an N7-methylguanine46 in tRNA + S-adenosyl-L-homocysteine  (cytosol)
   Genes: bin_023_contig44_2_373_-

982. S-Adenosyl-L-methionine:precorrin-3B C17-methyltransferase
   S-adenosyl-L-methionine + precorrin-3B => 2 H+ + precorrin-4 + S-adenosyl-L-homocysteine  (cytosol)
   Genes: bin_023_contig26_21107_21832_+

983. S-adenosyl-L-methionine:precorrin-4 C11 methyltransferase
   S-adenosyl-L-methionine + precorrin-4 => precorrin-5 + S-adenosyl-L-homocysteine + H+  (cytosol)
   Genes: bin_023_contig26_19211_19987_+

984. Aminotransferase
   L-tyrosine + 3-phenyl-2-oxopropanoate <=> 3-(4-hydroxyphenyl)pyruvate + L-phenylalanine  (cytosol)
   Genes: (bin_023_contig55_141895_142920_+) or (bin_023_contig55_141731_141877_+)

985. RNase E
   RNase E degradation substrate mRNA + H2O => an mRNA fragment  (cytosol)
   Genes: (bin_023_contig70_2783_2944_+) or (bin_023_contig70_3341_4603_+) or (bin_023_contig70_2156_2734_+) or (bin_023_contig70_1378_2364_+) or (bin_023_contig70_2947_3189_+)

986. aminopeptidase
   an aminopeptidase substrate + H2O => a peptide + a proteinogenic amino acid + 2 H+  (cytosol)
   Genes: (bin_023_contig107_31972_33309_-) or (bin_023_contig55_135001_135435_-) or (bin_023_contig39_15141_15470_-) or (bin_023_contig55_134483_134995_-) or (bin_023_contig55_135755_136471_-) or (bin_023_contig55_60378_60734_-) or (bin_023_contig55_60674_61612_-) or (bin_023_contig39_14866_15111_-) or (bin_023_contig32_1_198_-) or (bin_023_contig83_123335_124129_+) or (bin_023_contig55_135477_135755_-) or (bin_023_contig55_136449_137096_-)

987. RXN0-6523
   RNase G degradation substrate mRNA + H2O => 2 an mRNA fragment  (cytosol)
   Genes: (bin_023_contig70_2783_2944_+) or (bin_023_contig70_3341_4603_+) or (bin_023_contig70_2156_2734_+) or (bin_023_contig70_1378_2364_+) or (bin_023_contig70_2947_3189_+)

988. RXN-16281
   α-D-Kdo-(2→4)-α-D-Kdo-(2→6)-lipid A (E. coli) + di-trans,octa-cis-undecaprenyl diphosphate => α-D-Kdo-(2→4)-α-D-Kdo-(2→6)-lipid A 1-diphosphate + di-trans,octa-cis-undecaprenyl phosphate  (cytosol)
   Genes: bin_023_contig109_39929_40669_-

989. RXN0-6522
   a 9S rRNA + 2 H2O => a 5S rRNA + 2 an rRNA fragment  (cytosol)
   Genes: (bin_023_contig70_2783_2944_+) or (bin_023_contig70_3341_4603_+) or (bin_023_contig70_2156_2734_+) or (bin_023_contig70_1378_2364_+) or (bin_023_contig70_2947_3189_+)

990. S-Adenosyl-L-methionine:1-precorrin-6Y C5,15-methyltransferase
   2 S-adenosyl-L-methionine + precorrin-6B => precorrin-8x + 2 S-adenosyl-L-homocysteine + CO2 + H+  (cytosol)
   Genes: bin_023_contig26_18688_19185_+

991. Precorrin 8X 11,12-methylmutase
   H+ + precorrin-8x <=> hydrogenobyrinate  (cytosol)
   Genes: bin_023_contig26_16248_16910_+

992. RXN-13824
   S-adenosyl-L-methionine + precorrin-6B + H+ => precorrin-7 + S-adenosyl-L-homocysteine + CO2  (cytosol)

993. RXN-13826
   S-adenosyl-L-methionine + precorrin-7 => precorrin-8x + S-adenosyl-L-homocysteine + 2 H+  (cytosol)

994. D-gluconate:NADP+ oxidoreductase
   D-gluconate + NADP+ <=> 2-keto-D-gluconate + NADPH + H+  (cytosol)
   Genes: bin_023_contig79_10267_11046_-

995. RXN0-6521
   RNase E mRNA processing substrate + H2O => RNase E processing product mRNA + an mRNA fragment  (cytosol)
   Genes: (bin_023_contig70_2783_2944_+) or (bin_023_contig70_3341_4603_+) or (bin_023_contig70_2156_2734_+) or (bin_023_contig70_1378_2364_+) or (bin_023_contig70_2947_3189_+)

996. 3.4.11.2-RXN
   a peptide with an N-terminal L-alanine + H2O => L-alanine + a peptide  (cytosol)
   Genes: (bin_023_contig55_135001_135435_-) or (bin_023_contig55_134483_134995_-) or (bin_023_contig55_135755_136471_-) or (bin_023_contig55_135477_135755_-) or (bin_023_contig55_136449_137096_-)

997. RXN-19369
   2 ATP + 2 cob(II)alamin-[CblC-CblD complex] + a [reduced flavoprotein] + 2 an apo-methylmalonyl-CoA mutase => 2 adenosylcobalamin-[methylmalonyl-CoA mutase] + 2 triphosphate + an [oxidized flavoprotein] + 2 a [cyanocobalamin reductase CblC] + 2 a [cobalamin trafficking protein CblD]  (cytosol)
   Genes: bin_023_contig9_8871_9467_-

998. RXN-19335
   2 ATP + 2 cob(II)alamin + a [reduced flavoprotein] => 2 adenosylcobalamin + 2 triphosphate + an [oxidized flavoprotein] + 2 H+  (cytosol)
   Genes: bin_023_contig9_8871_9467_-

999. RXN0-6950
   S-adenosyl-L-methionine + a guanine2069 in 23S rRNA => an N7-methylguanine2069 in 23S rRNA + S-adenosyl-L-homocysteine  (cytosol)
   Genes: bin_023_contig55_129621_131237_-

1000. L-lysyl-D-alanine carboxypeptidase
   N-acetyl-D-glucosaminyl-N-acetylmuramoyl-L-alanyl-D-glutamyl-6-carboxy-L-lysyl-D-alanine + H2O => N-acetyl-D-glucosaminyl-N-acetylmuramoyl-L-alanyl-D-glutamyl-6-carboxy-L-lysine + D-alanine  (cytosol)
   Genes: (bin_023_contig109_38976_39554_-) or (bin_023_contig32_33529_34548_-) or (bin_023_contig16_37172_37693_-)

1001. RXN-19368
   2 ATP + 2 cob(II)alamin-[CblC-CblD complex] + a [reduced flavoprotein] + 2 an apo-["base-off/His-on" B12-enzyme] => 2 a holo-["base-off/His-on" B12-enzyme] + 2 triphosphate + an [oxidized flavoprotein] + 2 a [cyanocobalamin reductase CblC] + 2 a [cobalamin trafficking protein CblD]  (cytosol)
   Genes: bin_023_contig9_8871_9467_-

1002. RXN-19365
   adenosylcob(III)alamin-[corrinoid adenosyltranferase] + an apo-["base-off/His-on" B12-enzyme] + H+ => a holo-["base-off/His-on" B12-enzyme] + a  (cytosol)

1003. RXN-19349
   cob(II)alamin-[CblC-CblD complex] + a => cob(II)alamin-[corrinoid adenosyltranferase] + a [cyanocobalamin reductase CblC] + a [cobalamin trafficking protein CblD]  (cytosol)

1004. 23S rRNA (guanine2445-N2)-methyltransferase
   S-adenosyl-L-methionine + a guanine2445 in 23S rRNA => an N2-methylguanine2445 in 23S rRNA + S-adenosyl-L-homocysteine + H+  (cytosol)
   Genes: bin_023_contig55_129621_131237_-

1005. 16S PsiI516 synthase
   a uridine516 in 16S rRNA <=> a 16S rRNA pseudouridine516  (cytosol)
   Genes: (bin_023_contig109_30573_31148_+) or (bin_023_contig109_31163_31321_+)

1006. RXN-19364
   adenosylcob(III)alamin-[corrinoid adenosyltranferase] + an apo-methylmalonyl-CoA mutase + H+ => adenosylcobalamin-[methylmalonyl-CoA mutase] + a  (cytosol)

1007. RXN-19609
   2,2-dichloroacetate + H2O => glyoxylate + 2 chloride + 2 H+  (cytosol)
   Genes: (bin_023_contig81_30010_30228_+) or (bin_023_contig81_29696_29935_+) or (bin_023_contig69_72944_73930_-) or (bin_023_contig85_9811_10428_+)

1008. CbiB
   ATP + adenosylcobyrate + (R)-1-aminopropan-2-ol => H+ + ADP + phosphate + adenosylcobinamide  (cytosol)
   Genes: (bin_023_contig26_15166_15549_+) or (bin_023_contig26_15913_16233_+) or (bin_023_contig26_15546_15896_+)

1009. N-substituted aminoacyl transfer RNA hydrolase
   H2O + an N-modified aminoacyl-[tRNA] => an uncharged tRNA + an N-modified amino acid + H+  (cytosol)
   Genes: bin_023_contig78_22586_23191_+

1010. RXN-16637
   an L-cysteinyl-[tRNACys] + H2O <=> L-cysteine + a tRNACys + H+  (cytosol)
   Genes: bin_023_contig78_22586_23191_+

1011. RXN66-562
   L-cysteine + L-homocysteine => L-cystathionine + hydrogen sulfide  (cytosol)
   Genes: bin_023_contig36_26877_28097_-

1012. RXN-14048
   L-cystathionine => L-cysteine + (2Z)-2-aminobut-2-enoate + H+  (cytosol)

1013. RXN66-534
   2 L-cysteine => lanthionine + hydrogen sulfide  (cytosol)
   Genes: bin_023_contig36_26877_28097_-

1014. L-cysteine desulfhydrase
   L-cysteine + H2O => pyruvate + hydrogen sulfide + ammonium  (cytosol)
   Genes: (bin_023_contig54_12486_13658_-) or (bin_023_contig36_25863_26849_-) or (bin_023_contig36_25693_25836_-) or (bin_023_contig56_48132_49100_+)

1015. phosphopantothenate-cysteine ligase
   (R)-4'-phosphopantothenate + L-cysteine + CTP => (R)-4'-phosphopantothenoyl-L-cysteine + diphosphate + CMP + H+  (cytosol)
   Genes: bin_023_contig79_95179_95868_-

1016. N-[(R)-4'-Phosphopantothenoyl]-L-cysteine carboxy-lyase
   H+ + (R)-4'-phosphopantothenoyl-L-cysteine <=> 4'-phosphopantetheine + CO2  (cytosol)
   Genes: bin_023_contig79_95179_95868_-

1017. ATP:pantetheine-4'-phosphate adenylyltransferase
   H+ + 4'-phosphopantetheine + ATP <=> 3'-dephospho-CoA + diphosphate  (cytosol)
   Genes: bin_023_contig2_20995_21489_+

1018. RXN-22915
   (R)-4'-phosphopantothenoyl-cytidylate + L-cysteine => (R)-4'-phosphopantothenoyl-L-cysteine + CMP + 2 H+  (cytosol)

1019. LexA repressor
   H2O + repressor LexA => cleaved repressor LexA  (cytosol)
   Genes: (bin_023_contig69_69840_70148_+) or (bin_023_contig69_70256_70555_+)

1020. ferric-chelate reductase (NADPH)
   2 iron(III)-[N-(2,3-dihydroxybenzoyl)-L-serine] complex + NADPH + 3 H+ => 2 Fe2+ + 2 N-(2,3-dihydroxybenzoyl)-L-serine + NADP+  (cytosol)
   Genes: bin_023_contig58_11793_12488_+

1021. ferroxidase
   4 Fe2+ + 4 H+ + dioxygen => 4 Fe3+ + 2 H2O  (cytosol)
   Genes: bin_023_contig90_41920_42240_-

1022. RXN-12541
   2 dioxygen + 2 Fe2+ => 2 superoxide + 2 Fe3+  (cytosol)

1023. ferric-chelate reductase (NADPH)
   2 iron(III)-[N-(2,3-dihydroxybenzoyl)-L-serine trimer] complex + NADPH + 11 H+ => 2 Fe2+ + 2 N-(2,3-dihydroxybenzoyl)-L-serine trimer + NADP+  (cytosol)
   Genes: bin_023_contig58_11793_12488_+

1024. ferric-chelate reductase (NADPH)
   2 a siderophore-bound Fe(III) + NADPH + H+ => 2 Fe2+ + 2 a siderophore + NADP+  (cytosol)
   Genes: bin_023_contig58_11793_12488_+

1025. ferric-chelate reductase (NADPH)
   2 Cu2+ + NADPH => 2 Cu+ + NADP+ + H+  (cytosol)
   Genes: bin_023_contig58_11793_12488_+

1026. RXN-14455
   Cu+ [cytosol] + ATP [cytosol] + H2O [cytosol] => Cu+ [extracellular] + ADP [cytosol] + phosphate [cytosol] + H+ [cytosol]
   Genes: bin_023_contig64_67448_67930_+

1027. RXN-20767
   2 a siderophore-bound Fe(III) + NADPH => 2 a siderophore-bound Fe(II) + NADP+ + H+  (cytosol)

1028. RXN-14960
   a siderophore-bound Fe(II) + H+ => a siderophore + Fe2+  (cytosol)

1029. D-aspartyl/L-isoaspartyl methyltransferase
   S-adenosyl-L-methionine + a [protein]-L-β-isoaspartate => S-adenosyl-L-homocysteine + a protein L-β-isoaspartate α-methyl ester  (cytosol)
   Genes: bin_023_contig40_4664_5290_+

1030. 2-Phospho-4-(cytidine 5'-diphospho)-2-C-methyl-D-erythritol
   2-phospho-4-(cytidine 5'-diphospho)-2-C-methyl-D-erythritol <=> 2-C-methyl-D-erythritol-2,4-cyclodiphosphate + CMP  (cytosol)
   Genes: bin_023_contig40_2971_3489_+

1031. protein kinase
   ATP + a [protein]-(L-serine/L-threonine) => ADP + a [protein] (L-serine/L-threonine) phosphate + H+  (cytosol)
   Genes: (bin_023_contig54_49111_49371_+) or (bin_023_contig86_15210_15605_+) or (bin_023_contig58_5608_6099_+) or (bin_023_contig61_7343_7600_-) or (bin_023_contig86_15987_16352_+) or (bin_023_contig101_46731_47171_+) or (bin_023_contig97_12743_13576_+) or (bin_023_contig51_39917_40057_+) or (bin_023_contig58_5279_5635_+) or (bin_023_contig57_111724_112824_-) or (bin_023_contig51_39363_39533_+) or (bin_023_contig51_39076_39279_+) or (bin_023_contig86_15661_15927_+) or (bin_023_contig55_36786_38531_-) or (bin_023_contig54_47986_48444_+) or (bin_023_contig58_4316_4822_+) or (bin_023_contig61_6933_7277_-) or (bin_023_contig101_45499_45660_+) or (bin_023_contig61_6628_6936_-) or (bin_023_contig54_48579_48866_+) or (bin_023_contig70_107705_107851_-) or (bin_023_contig86_16349_16636_+) or (bin_023_contig58_4898_5155_+) or (bin_023_contig45_21757_23910_-) or (bin_023_contig57_56568_57992_+) or (bin_023_contig83_15900_16274_-) or (bin_023_contig83_15195_15593_-) or (bin_023_contig101_45721_45876_+) or (bin_023_contig55_58640_58963_+) or (bin_023_contig70_107872_109629_-) or (bin_023_contig45_21221_21745_-) or (bin_023_contig51_40105_40239_+)

1032. phosphoprotein phosphatase
   a [protein] (L-serine/L-threonine) phosphate + H2O => a [protein]-(L-serine/L-threonine) + phosphate  (cytosol)
   Genes: (bin_023_contig86_15210_15605_+) or (bin_023_contig58_5608_6099_+) or (bin_023_contig70_100573_101220_-) or (bin_023_contig61_7343_7600_-) or (bin_023_contig86_15987_16352_+) or (bin_023_contig57_42016_43656_+) or (bin_023_contig13_364_747_-) or (bin_023_contig86_15661_15927_+) or (bin_023_contig58_4316_4822_+) or (bin_023_contig61_6933_7277_-) or (bin_023_contig61_6628_6936_-) or (bin_023_contig86_16349_16636_+) or (bin_023_contig58_4898_5155_+) or (bin_023_contig57_56568_57992_+) or (bin_023_contig83_15900_16274_-) or (bin_023_contig83_15195_15593_-) or (bin_023_contig55_58640_58963_+) or (bin_023_contig13_755_1012_-) or (bin_023_contig24_17092_17652_-) or (bin_023_contig58_5279_5635_+)

1033. N-acylneuraminate cytidylyltransferase
   N-acetyl-β-neuraminate + CTP <=> CMP-N-acetyl-β-neuraminate + diphosphate  (cytosol)
   Genes: bin_023_contig101_15456_16022_-

1034. 3.1.11.1-RXN
   a deoxyribonucleic acid + H2O => a deoxyribonucleic acid + a 2'-deoxyribonucleoside 5'-monophosphate  (cytosol)
   Genes: bin_023_contig18_13835_15445_-

1035. RXN-20927
   a 2'-deoxyribonucleoside 5'-triphosphate + a deoxyribonucleic acid => a deoxyribonucleic acid + 2 phosphate  (cytosol)
   Genes: (bin_023_contig83_105771_106031_-) or (bin_023_contig83_104719_105072_-) or (bin_023_contig51_2273_3373_+) or (bin_023_contig87_4878_5477_+) or (bin_023_contig83_105044_105460_-) or (bin_023_contig55_81773_82018_+) or (bin_023_contig61_3_323_+) or (bin_023_contig15_18497_19540_+) or (bin_023_contig83_103928_104722_-) or (bin_023_contig83_105420_105638_-) or (bin_023_contig97_5374_6651_-) or (bin_023_contig21_1933_2949_-) or (bin_023_contig83_106908_107270_-)

1036. DNA-DIRECTED-DNA-POLYMERASE-RXN
   a 2'-deoxyribonucleoside 5'-triphosphate + a deoxyribonucleic acid => diphosphate + a deoxyribonucleic acid  (cytosol)
   Genes: (bin_023_contig83_105771_106031_-) or (bin_023_contig83_104719_105072_-) or (bin_023_contig51_2273_3373_+) or (bin_023_contig87_4878_5477_+) or (bin_023_contig83_105044_105460_-) or (bin_023_contig55_81773_82018_+) or (bin_023_contig61_3_323_+) or (bin_023_contig15_18497_19540_+) or (bin_023_contig83_103928_104722_-) or (bin_023_contig83_105420_105638_-) or (bin_023_contig97_5374_6651_-) or (bin_023_contig21_1933_2949_-) or (bin_023_contig83_106908_107270_-)

1037. CROBETREDUCT-RXN
   crotonobetainyl-CoA + a reduced electron-transfer flavoprotein => γ-butyrobetainyl-CoA + an oxidized electron-transfer flavoprotein + H+  (cytosol)
   Genes: (bin_023_contig70_160167_160616_+) or (bin_023_contig103_2_289_+)

1038. RXN1G01-39
   8-phenyloctanoyl-CoA + an oxidized electron-transfer flavoprotein + H+ => (2E)-phenyloct-2-enoyl-CoA + a reduced electron-transfer flavoprotein  (cytosol)
   Genes: (bin_023_contig70_160659_161024_+) or (bin_023_contig70_160167_160616_+) or (bin_023_contig103_2_289_+)

1039. D-Mannitol:NAD+ 2-oxidoreductase
   chitin + H2O => chitin + N-Acetyl-D-glucosamine  (cytosol)
   Genes: bin_023_contig16_53648_54538_-

1040. RXN-21539
   a 5-methyltetrahydrofolate + cob(I)alamin-[methionine synthase] + H+ => a tetrahydrofolate + methylcob(III)alamin-[methionine synthase]  (cytosol)

1041. RXN-21538
   methylcob(III)alamin-[methionine synthase] + L-homocysteine => cob(I)alamin-[methionine synthase] + L-methionine + H+  (cytosol)

1042. D-Allose ABC transport
   D-allose + ATP + H2O => D-allose + ADP + phosphate + H+  (cytosol)
   Genes: (bin_023_contig91_6996_7667_-) or (bin_023_contig91_6157_6321_-) or (bin_023_contig91_6345_6827_-) or (bin_023_contig35_37291_38640_-)

1043. D-galactofuranose ABC transporter
   D-Galf + ATP + H2O => D-Galf + ADP + phosphate + H+  (cytosol)
   Genes: (bin_023_contig91_6996_7667_-) or (bin_023_contig91_6157_6321_-) or (bin_023_contig91_6345_6827_-) or (bin_023_contig35_37291_38640_-)

1044. UTP:ammonia ligase(ADP-forming)
   ATP + UTP + ammonia => ADP + phosphate + CTP + H+  (cytosol)

1045. 2-C-methyl-D-erythritol 4-phosphate cytidylyltransferase
   H+ + 2-C-methyl-D-erythritol 4-phosphate + CTP <=> 4-(cytidine 5'-diphospho)-2-C-methyl-D-erythritol + diphosphate  (cytosol)
   Genes: (bin_023_contig89_11671_11952_-) or (bin_023_contig89_11957_12475_-)

1046. ATP: 4-(Cytidine 5'-diphospho)-2-C-methyl-D-erythritol
   4-(cytidine 5'-diphospho)-2-C-methyl-D-erythritol + ATP <=> H+ + 2-phospho-4-(cytidine 5'-diphospho)-2-C-methyl-D-erythritol + ADP  (cytosol)
   Genes: (bin_023_contig78_20268_20810_+) or (bin_023_contig78_19985_20344_+)

1047. RXN0-7080
   CTP + 2 hydroxyl radical => 5-hydroxy-CTP + H2O  (cytosol)

1048. CTP:choline-phosphate cytidylyltransferase
   CTP + phosphocholine + H+ <=> CDP-choline + diphosphate  (cytosol)
   Genes: (bin_023_contig70_61384_61800_-) or (bin_023_contig45_108931_109101_+) or (bin_023_contig45_108710_108880_+)

1049. RXN-20524
   CTP + a 1-acyl-2-arachidonoyl-sn-glycerol 3-phosphate + H+ => a CDP-1-acyl-2-arachidonoyl-glycerol + diphosphate  (cytosol)
   Genes: bin_023_contig83_116629_117120_-

1050. phosphatidate cytidylyltransferase
   CTP + a 2,3,4-saturated 1,2-diacyl-sn-glycerol 3-phosphate + H+ => diphosphate + a CDP-2,3,4-saturated-diacylglycerol  (cytosol)
   Genes: bin_023_contig83_116629_117120_-

1051. CTP aminohydrolase
   H+ + CTP + H2O => UTP + ammonium  (cytosol)
   Genes: (bin_023_contig45_89516_89677_+) or (bin_023_contig45_89163_89438_+)

1052. PII uridylyl-transferase
   a PII protein + UTP => a uridylylated PII protein + diphosphate  (cytosol)
   Genes: (bin_023_contig83_124277_125890_+) or (bin_023_contig83_125860_126780_+)

1053. RXN-22914
   (R)-4'-phosphopantothenate + CTP + H+ => (R)-4'-phosphopantothenoyl-cytidylate + diphosphate  (cytosol)

1054. (1->4)-alpha-D-galacturonan lyase
   a homogalacturonan => a homogalacturonan + an unsaturated pectate oligosaccharide  (cytosol)
   Genes: bin_023_contig57_93383_94525_-

1055. (1->4)-alpha-D-galacturonan glycanohydrolase
   a homogalacturonan + H2O => a homogalacturonan + a homogalacturonan  (cytosol)
   Genes: (bin_023_contig30_5590_6093_-) or (bin_023_contig30_6595_7032_-)

1056. (1->4)-alpha-D-galacturonan reducing-end-disaccharide-lyase
   a homogalacturonan => a homogalacturonan + 4-(4-deoxy-α-D-galact-4-enuronosyl)-D-galacturonate  (cytosol)
   Genes: (bin_023_contig92_907_1644_-) or (bin_023_contig92_96_479_-) or (bin_023_contig92_1641_2297_-) or (bin_023_contig55_6046_7677_+) or (bin_023_contig92_476_889_-)

1057. RXN-13759
   [a pyruvate, water dikinase]-phosphate + phosphate + H+ <=> a pyruvate,water dikinase + diphosphate  (cytosol)
   Genes: bin_023_contig16_27595_28452_+

1058. RXN-13758
   a pyruvate,water dikinase + ADP <=> [a pyruvate, water dikinase]-phosphate + AMP + H+  (cytosol)
   Genes: bin_023_contig16_27595_28452_+

1059. NADP+:ferredoxin oxidoreductase
   NADP+ + H+ + 2 a reduced ferredoxin [iron-sulfur] cluster <=> 2 an oxidized ferredoxin [iron-sulfur] cluster + NADPH  (extracellular)
   Genes: bin_023_contig54_37060_37806_+

1060. RXN-15468
   an oxidized ferredoxin [iron-sulfur] cluster [extracellular] + e- [cytosol] => a reduced ferredoxin [iron-sulfur] cluster [extracellular]

1061. RXN0-748
   dGDP + an oxidized NrdH glutaredoxin-like protein + H2O <=> GDP + a reduced NrdH glutaredoxin-like protein  (cytosol)
   Genes: (bin_023_contig87_5864_6826_-) or (bin_023_contig87_7110_9017_-)

1062. RXN0-722
   UDP + a reduced NrdH glutaredoxin-like protein => dUDP + an oxidized NrdH glutaredoxin-like protein + H2O  (cytosol)
   Genes: (bin_023_contig87_5864_6826_-) or (bin_023_contig87_7110_9017_-)

1063. RXN0-747
   dADP + an oxidized NrdH glutaredoxin-like protein + H2O <=> ADP + a reduced NrdH glutaredoxin-like protein  (cytosol)
   Genes: (bin_023_contig87_5864_6826_-) or (bin_023_contig87_7110_9017_-)

1064. RIBONUCLEOSIDE-DIP-REDUCTII-RXN
   dCDP + an oxidized NrdH glutaredoxin-like protein + H2O <=> CDP + a reduced NrdH glutaredoxin-like protein  (cytosol)
   Genes: (bin_023_contig87_5864_6826_-) or (bin_023_contig87_7110_9017_-)